# Cardiolipin Biosynthesis CL(13:0/a-15:0/i-22:0/24:0) (SMP0196736)

Organism: Homo sapiens
Category: Metabolite Pathway / Metabolic

## Description
Cardiolipin (CL) is an important component of the inner mitochondrial membrane where it constitutes about 20% of the total lipid composition. It is essential for the optimal function of numerous enzymes that are involved in mitochondrial energy metabolism (Wikipedia). Cardiolipin biosynthesis occurs mainly in the mitochondria, but there also exists an alternative synthesis route for CDP-diacylglycerol that takes place in the endoplasmic reticulum. This second route may supplement this pathway. All membrane-localized enzymes are coloured dark green in the image. First, dihydroxyacetone phosphate (or glycerone phosphate) from glycolysis is used by the cytosolic enzyme glycerol-3-phosphate dehydrogenase [NAD(+)] to synthesize sn-glycerol 3-phosphate. Second, the mitochondrial outer membrane enzyme glycerol-3-phosphate acyltransferase esterifies an acyl-group to the sn-1 position of sn-glycerol 3-phosphate to form 1-acyl-sn-glycerol 3-phosphate (lysophosphatidic acid or LPA). Third, the enzyme 1-acyl-sn-glycerol-3-phosphate acyltransferase converts LPA into phosphatidic acid (PA or 1,2-diacyl-sn-glycerol 3-phosphate) by esterifying an acyl-group to the sn-2 position of the glycerol backbone. PA is then transferred to the inner mitochondrial membrane to continue cardiolipin synthesis. Fourth, magnesium-dependent phosphatidate cytidylyltransferase catalyzes the conversion of PA into CDP-diacylglycerol. Fifth, CDP-diacylglycerol--glycerol-3-phosphate 3-phosphatidyltransferase synthesizes phosphatidylglycerophosphate (PGP). Sixth, phosphatidylglycerophosphatase and protein-tyrosine phosphatase dephosphorylates PGP to form phosphatidylglycerol (PG). Last, cardiolipin synthase catalyzes the synthesis of cardiolipin by transferring a phosphatidyl group from a second CDP-diacylglycerol to PG. It requires a divalent metal cation cofactor.

## References
PMID 16678169, PMID 21173190, PMID 22409430, PMID 18238778, PMID 24549054, PMID 7772607, PMID 14702039, PMID 17974005